A KEGG organism pathway
Organism: Lysinibacillus sp. 2017 (Prokaryotes > Bacteria > Bacilli > Lysinibacillus)
Projected from a reference pathway through KEGG orthologs, so not all of it need apply to this organism.

## Interactions and regulation (reference wiring, genes placed by orthology)
* Key: -> activation, -| inhibition, => induced expression, =| repressed expression, --- binding, -+- dissociation, ..> indirect effect, -/- lost interaction, ... state change.
* Orthophosphate is linked to DCE79_13295 [phoR] (relation type not given)
* DCE79_13295 [phoR] -> DCE79_13725 [phoB1]/DCE79_13300 [phoB1] (phosphorylation)
* DCE79_16180 [regX3] => DCE79_11905 [pstS]
* DCE79_02785 [degS] -> DCE79_02790 [degU] (phosphorylation)
* Potassium cation -> DCE79_00620 [kdpD]
* DCE79_16630 [desK] -> DCE79_16625 [desR] (phosphorylation)
* DCE79_16625 [desR] => DCE79_16635 [FAD6]
* DCE79_05330 [liaR] => DCE79_05350 [liaI]; DCE79_05345 [liaH]; DCE79_05330 [liaR]
* Oxygen is linked to DCE79_05525 [resE] (relation type not given)
* DCE79_05525 [resE] -> DCE79_05520 [resD] (phosphorylation)
* DCE79_05520 [resD] => DCE79_03725 [COX15]
* walK -> DCE79_18270 [vicR] (phosphorylation)
* Bacitracin is linked to DCE79_17880 [bceS] (relation type not given)
* DCE79_17880 [bceS] -> DCE79_17885 [bceR] (phosphorylation)
* DCE79_17885 [bceR] => DCE79_17875 [bceA]/DCE79_00715 [bceA]; DCE79_17870 [bceB]/DCE79_00720 [bceB]
* DCE79_15310 [yxdK] -> DCE79_15315 [yxdJ] (phosphorylation)
* DCE79_15315 [yxdJ] => DCE79_15300 [yxdL]; DCE79_15295 [yxdM]
* the complex of DCE79_14735 [cheA]/DCE79_04485 [cheA] + DCE79_09480 [mcp] group (DCE79_09480 [mcp], DCE79_16025 [mcp], DCE79_09565 [mcp], DCE79_10475 [mcp], DCE79_14545 [mcp], DCE79_06890 [mcp], DCE79_11810 [mcp], DCE79_16305 [mcp], DCE79_08655 [mcp], DCE79_08820 [mcp], DCE79_17220 [mcp], DCE79_17225 [mcp], DCE79_08980 [mcp], DCE79_13270 [mcp], DCE79_00685 [mcp], DCE79_00750 [mcp], DCE79_00970 [mcp], DCE79_00975 [mcp], DCE79_05670 [mcp], DCE79_01920 [mcp], DCE79_02095 [mcp], DCE79_02340 [mcp]) + DCE79_10850 [cheW]/DCE79_04490 [cheW] -> DCE79_10345 [cheY]/DCE79_04435 [cheY]; DCE79_04480 [cheB]; DCE79_03490 [cheV] (phosphorylation)
* DCE79_04480 [cheB] -| DCE79_09480 [mcp] group (demethylation)
* DCE79_14740 [cheR]/DCE79_06075 [cheR] -> DCE79_09480 [mcp] group (methylation)
* DCE79_08750 [arlS] -> DCE79_08745 [arlR] (phosphorylation)
* DCE79_03380 [kinA] -> DCE79_02270 [spo0F] (phosphorylation)
* DCE79_02270 [spo0F] -> DCE79_12530 [spo0B] (phosphorylation)
* DCE79_12530 [spo0B] -> spo0A (phosphorylation)
* DCE79_03450 [kinE] -> DCE79_02270 [spo0F]; spo0A (phosphorylation)
* Succinate/Fumarate is linked to DCE79_05160 [dctS] (relation type not given)
* DCE79_05160 [dctS] -> DCE79_05165 [dctR] (phosphorylation)
* DCE79_05165 [dctR] => DCE79_13470 [dctA]/DCE79_05150 [dctA]
* DCE79_05155 [dctP] -> DCE79_05160 [dctS]
* L-Glutamine is linked to DCE79_00145 [glnK] (relation type not given)
* DCE79_00145 [glnK] -> DCE79_00140 [glnL] (phosphorylation)
* DCE79_07270 [yesM]/DCE79_10580 [yesM] -> DCE79_10575 [yesN]/DCE79_07275 [yesN]/DCE79_01115 [yesN] (phosphorylation)
* flgM -| DCE79_04510 [fliA]

## Genes
* DCE79_13295: PAS domain-containing sensor histidine kinase [K07636; EC 2.7.13.3]
* DCE79_13725: DNA-binding response regulator [K07658]
* DCE79_13300: DNA-binding response regulator [K07658]
* DCE79_16180: DNA-binding response regulator [K07776]
* DCE79_11905: phosphate-binding protein [K02040]
* DCE79_07035: flagellin [K02406]
* DCE79_02865: flagellin [K02406]
* DCE79_04510: FliA/WhiG family RNA polymerase sigma factor [K02405]
* DCE79_15945: flagellar motor protein MotA [K02556]
* DCE79_00620: histidine kinase [K07646; EC 2.7.13.3]
* DCE79_05715: hypothetical protein [K07793]
* DCE79_10265: hypothetical protein [K07794]
* DCE79_10270: ABC transporter substrate-binding protein [K07795]
* DCE79_05525: histidine kinase [K07651; EC 2.7.13.3]
* DCE79_05520: DNA-binding response regulator [K07775]
* DCE79_03725: heme A synthase [K02259; EC 1.17.99.9]
* walK (DCE79_18265): cell wall metabolism sensor histidine kinase WalK [K07652; EC 2.7.13.3]
* DCE79_18270: DNA-binding response regulator [K07668]
* DCE79_00005: chromosomal replication initiator protein DnaA [K02313]
* DCE79_17880: sensor histidine kinase [K11629; EC 2.7.13.3]
* DCE79_17885: DNA-binding response regulator [K11630]
* DCE79_17875: bacitracin ABC transporter ATP-binding protein [K11631]
* DCE79_00715: bacitracin ABC transporter ATP-binding protein [K11631]
* DCE79_17870: ABC transporter permease [K11632]
* DCE79_00720: ABC transporter permease [K11632]
* DCE79_15310: sensor histidine kinase [K11633; EC 2.7.13.3]
* DCE79_15315: DNA-binding response regulator [K11634]
* DCE79_15300: bacitracin ABC transporter ATP-binding protein [K11635]
* DCE79_15295: ABC transporter permease [K11636]
* DCE79_12015: D-alanyl-D-alanine dipeptidase [K08641; EC 3.4.13.22]
* DCE79_16995: D-alanyl-D-alanine carboxypeptidase [K07260; EC 3.4.17.14]
* DCE79_16140: vancomycin resistance protein [K18346]
* DCE79_08750: two-component sensor histidine kinase [K18940; EC 2.7.13.3]
* DCE79_08745: DNA-binding response regulator [K18941]
* DCE79_03380: PAS domain-containing sensor histidine kinase [K02491; EC 2.7.13.3]
* DCE79_03450: histidine kinase [K13533; EC 2.7.13.3]
* DCE79_02270: two-component system response regulator [K02490]
* DCE79_12530: sporulation protein [K06375; EC 2.7.-.-]
* spo0A (DCE79_11135): sporulation transcription factor Spo0A [K07699]
* DCE79_05160: histidine kinase [K11691; EC 2.7.13.3]
* DCE79_05165: response regulator [K11692]
* DCE79_06375: NAD-dependent malic enzyme [K00027; EC 1.1.1.38]
* csrA (DCE79_02855): carbon storage regulator [K03563]
* DCE79_02785: histidine kinase [K07777; EC 2.7.13.3]
* DCE79_02790: DNA-binding response regulator [K07692]
* DCE79_16630: sensor histidine kinase [K07778; EC 2.7.13.3]
* DCE79_16625: DNA-binding response regulator [K07693]
* DCE79_16635: fatty acid desaturase [K10255; EC 1.14.19.23, 1.14.19.45]
* DCE79_05335: sensor histidine kinase [K07681; EC 2.7.13.3]
* DCE79_05330: DNA-binding response regulator [K11618]
* DCE79_05350: ABC transporter permease [K11619]
* DCE79_05345: hypothetical protein [K11620]
* DCE79_05340: hypothetical protein [K11622]
* DCE79_16610: P-II family nitrogen regulator [K04751]
* glnA (DCE79_12145): type I glutamate--ammonia ligase [K01915; EC 6.3.1.2]
* glnA (DCE79_05560): type I glutamate--ammonia ligase [K01915; EC 6.3.1.2]
* DCE79_02225: acetyl-CoA C-acetyltransferase [K00626; EC 2.3.1.9]
* DCE79_04985: acetyl-CoA C-acyltransferase [K00626; EC 2.3.1.9]
* DCE79_05370: acetyl-CoA C-acyltransferase [K00626; EC 2.3.1.9]
* DCE79_13470: glutamate/aspartate:proton symporter GltP [K11103]
* DCE79_05150: glutamate/aspartate:proton symporter GltP [K11103]
* rpoN (DCE79_05015): RNA polymerase sigma-54 factor [K03092]
* DCE79_14740: chemotaxis protein CheR [K00575; EC 2.1.1.80]
* DCE79_06075: chemotaxis protein CheR [K00575; EC 2.1.1.80]
* DCE79_09480: chemotaxis protein [K03406]
* DCE79_16025: chemotaxis protein [K03406]
* DCE79_09565: hypothetical protein [K03406]
* DCE79_10475: hypothetical protein [K03406]
* DCE79_14545: methyl-accepting chemotaxis protein [K03406]
* DCE79_06890: methyl-accepting chemotaxis protein [K03406]
* DCE79_11810: hypothetical protein [K03406]
* DCE79_16305: methyl-accepting chemotaxis protein [K03406]
* DCE79_08655: hypothetical protein [K03406]
* DCE79_08820: chemoreceptor protein [K03406]
* DCE79_17220: methyl-accepting chemotaxis protein [K03406]
* DCE79_17225: hypothetical protein [K03406]
* DCE79_08980: hypothetical protein [K03406]
* DCE79_13270: methyl-accepting chemotaxis protein [K03406]
* DCE79_00685: hypothetical protein [K03406]
* DCE79_00750: hypothetical protein [K03406]
* DCE79_00970: hypothetical protein [K03406]
* DCE79_00975: methyl-accepting chemotaxis protein [K03406]
* DCE79_05670: methyl-accepting chemotaxis protein [K03406]
* DCE79_01920: hypothetical protein [K03406]
* DCE79_02095: methyl-accepting chemotaxis protein [K03406]
* DCE79_02340: methyl-accepting chemotaxis protein [K03406]
* DCE79_10850: chemotaxis protein CheW [K03408]
* DCE79_04490: chemotaxis protein CheW [K03408]
* DCE79_14735: hybrid sensor histidine kinase/response regulator [K03407; EC 2.7.13.3]
* DCE79_04485: chemotaxis protein CheA [K03407; EC 2.7.13.3]
* DCE79_10345: two-component system response regulator [K03413]
* DCE79_04435: two-component system response regulator [K03413]
* DCE79_04480: chemotaxis response regulator protein-glutamate methylesterase [K03412; EC 3.1.1.61, 3.5.1.44]
* DCE79_03490: chemotaxis protein CheV [K03415]
* DCE79_05155: C4-dicarboxylate ABC transporter [K11688]
* DCE79_01635: hypothetical protein [K11689]
* DCE79_01775: TRAP transporter small permease [K11689]
* DCE79_03130: Crp/Fnr family transcriptional regulator [K10914]
* DCE79_00145: ATP-binding protein [K07717; EC 2.7.13.3]
* DCE79_00140: histidine kinase [K07719]
* DCE79_07270: hypothetical protein [K07718; EC 2.7.13.3]
* DCE79_10580: hypothetical protein [K07718; EC 2.7.13.3]
* DCE79_10575: DNA-binding response regulator [K07720]
* DCE79_07275: DNA-binding response regulator [K07720]
* DCE79_01115: DNA-binding response regulator [K07720]
* DCE79_16315: cytochrome ubiquinol oxidase subunit I [K00425; EC 7.1.1.7]
* DCE79_16310: cytochrome D ubiquinol oxidase subunit II [K00426; EC 7.1.1.7]
* DCE79_17250: low molecular weight phosphotyrosine protein phosphatase [K25307; EC 3.1.3.48]
* DCE79_02370: UDP-N-acetylglucosamine 2-epimerase (non-hydrolyzing) [K01791; EC 5.1.3.14]
* flgM (DCE79_02820): flagellar biosynthesis anti-sigma factor FlgM [K02398]

The pathway described above: Two-component system - Lysinibacillus sp. 2017
KEGG pathway lyz02020
Class: Environmental Information Processing > Signal transduction
